A KEGG organism pathway
Organism: Azoarcus olearius DQS-4 (Prokaryotes > Bacteria > Betaproteobacteria > Azoarcus)
Genes are placed on KEGG's reference pathway by orthology. The organism may not use every step.

Genes:
  dqs_1165: peptidyl-prolyl cis-trans isomerase A [K03767; EC 5.2.1.8]

Name of this pathway: Viral life cycle - HIV-1 - Azoarcus olearius DQS-4
KEGG pathway aoa03250
Class: Genetic Information Processing > Information processing in viruses
